2015_01_13_model (marichards/methanococcus), a genome-scale metabolic model of an organism or community that the file does not name: subsystems with one or two reactions
The model file names no subsystems; reactions are grouped by the subsystem or pathway that their identifiers have in BiGG, VMH, KEGG or MetaCyc, so a group may be only a fragment of its pathway.

Benzoate degradation
- H + 4-Carboxymuconolactone => 3-oxoadipate-enol-lactone + CO2 in the cytosol. 4-Carboxymuconolactone carboxy-lyase (EC 4.1.1.44), encoded by mmp0807 or mmp0486.

Lysine degradation
- L-Lysine <=> L-beta-Lysine in the cytosol. L-Lysine 2,3-aminomutase (EC 5.4.3.2), encoded by mmp0861.
- 2-Oxo-6-aminocaproate => H + H2O + delta1-Piperideine-2-carboxylate in the cytosol. 6-Amino-2-oxohexanoate cyclation, no gene assigned.

Selenocompound metabolism
- H2O + ATP + Selenide <=> 2 H + Phosphate + AMP + Selenophosphate in the cytosol. ATP:selenide, water phosphotransferase (EC 2.7.9.3), encoded by mmp1723.

superpathway of chorismate metabolism
- H2O + GTP => H + Formate + 7_8-Dihydroneopterin_3'-triphosphate in the cytosol. GTP 7,8-8,9-dihydrolase (EC 3.5.4.16), encoded by mmp0034.
- H + Farnesylfarnesylgeraniol + 1-4-Dihydroxy-2-naphthoate => CO2 + PPi + 2-Demethylmenaquinol_8 in the cytosol. 1,4-dihydroxy-2-naphthoate octaprenyltransferase (EC 2.5.1.74), no gene assigned.

D-Alanine metabolism
- L-Alanine <=> D-Alanine in the cytosol. L-Alanine racemase (EC 5.1.1.1), encoded by mmp1512.
- ATP + 2 D-Alanine => H + Phosphate + ADP + Ala-Ala in the cytosol. D-AlanineD-Alanine ligase (ADP-forming) (EC 6.3.2.4), no gene assigned.

Glycerolipid metabolism
- NAD + Glycerol <=> H + NADH + D-Glyceraldehyde in the cytosol. Glycerol:NAD+ oxidoreductase (EC 1.1.1.1, 1.1.1.2, 1.1.1.21, 1.1.1.72), encoded by mmp0802.
- ATP + Glycerol => ADP + Glycerol-3-phosphate in the cytosol. ATP:glycerol 3-phosphotransferase (EC 2.7.1.30), no gene assigned.

Butanoate metabolism
- H + CoA + ATP + Acetoacetate => PPi + AMP + Acetoacetyl-CoA in the cytosol. Acetoacetate:CoA ligase (AMP-forming) (EC 6.2.1.16), encoded by mmp0566.

Glyoxylate and dicarboxylate metabolism
- Tartrate => H2O + Oxaloacetate in the cytosol. R-Tartrate hydro-lyase (EC 4.2.1.32, 4.2.1.81), encoded by mmp1548 or mmp0130.

Carbon fixation in photosynthetic organisms
- D-fructose-6-phosphate + Glyceraldehyde3-phosphate <=> D-Xylulose5-phosphate + D-Erythrose4-phosphate in the cytosol. D-Fructose 6-phosphate:D-glyceraldehyde-3-phosphate glycolaldehyde (EC 2.2.1.1), encoded by mmp1113 or mmp1115.

long-chain fatty acid activation
- H + CoA + ATP + Octadecanoate (n-C18:0) => PPi + AMP + Stearyl CoA n C180CoA C39H66N7O17P3S in the cytosol. fatty-acid--CoA ligase (octadecanoate) (EC 6.2.1.3), encoded by mmp0566.
- H + CoA + ATP + Myristic_acid => PPi + AMP + Myristoyl-CoA in the cytosol. fatty-acid--CoA ligase (tetradecanoate) (EC 6.2.1.3), encoded by mmp0566.

Pentose and glucuronate interconversions
- UTP + Glucose-1-phosphate <=> PPi + UDP-glucose in the cytosol. UTP:alpha-D-glucose-1-phosphate uridylyltransferase (EC 2.7.7.9), encoded by mmp1091.
- H2O + 2 NAD + UDP-glucose <=> 3 H + 2 NADH + UDPglucuronate in the cytosol. UDPglucose:NAD+ oxidoreductase (EC 1.1.1.22), encoded by mmp0706.

superpathway of purine nucleotides de novo biosynthesis II
- Formate + ATP + GAR => H + Phosphate + ADP + N-Formyl-GAR in the cytosol. glycinamide ribonucleotide transformylase (EC 2.1.2.-), encoded by mmp0123.

superpathway of histidine, purine, and pyrimidine biosynthesis
- Ubiquinone-8 + S-Dihydroorotate => Ubiquinol-8 + Orotate in the cytosol. dihydoorotic acid dehydrogenase (quinone8) (EC 1.3.3.1), encoded by mmp0439 and mmp0919.

Fructose and mannose metabolism
- L-Fuculose1-phosphate <=> Glycerone-phosphate + L-Lactaldehyde in the cytosol. L-Fuculose-1-phosphate lactaldehyde-lyase (EC 4.1.2.17), encoded by mmp1187.
- D-mannose-6-phosphate <=> D-Mannose1-phosphate in the cytosol. D-Mannose 6-phosphate 1,6-phosphomutase (EC 5.4.2.8), encoded by mmp1372 or mmp1077.

Fatty acid biosynthesis
- H + CoA + ATP + Palmitate => PPi + AMP + Palmitoyl-CoA in the cytosol. Palmitate:CoA ligase (AMP-forming) (EC 6.2.1.3), encoded by mmp0566.
- CO2 + CoA + Acetoacetyl-ACP => H + Acetyl-CoA + Malonyl-acyl-carrierprotein- in the cytosol. beta-ketoacyl-ACP synthase (2) (EC 2.3.1.180), encoded by mmp1211.

Synthesis and degradation of ketone bodies
- Acetyl-CoA + H2O + Acetoacetyl-CoA => H + CoA + HMG-CoA in the cytosol. (S)-3-Hydroxy-3-methylglutaryl-CoA acetoacetyl-CoA-lyase (EC 2.3.3.10, 4.1.3.5), encoded by mmp1211.

Galactose metabolism
- UDP-glucose <=> UDP-galactose in the cytosol. UDPglucose 4-epimerase (EC 5.1.3.2), encoded by mmp1090.

Phenylalanine metabolism
- 2-Oxoglutarate + L-Phenylalanine <=> L-Glutamate + Phenylpyruvate in the cytosol. L-Phenylalanine:2-oxoglutarate aminotransferase (EC 2.6.1.1, 2.6.1.9, 2.6.1.5, 2.6.1.57, 2.6.1.58), encoded by mmp1072 or (mmp1216 and mmp1527).
- CoA + NAD + Acetaldehyde <=> H + Acetyl-CoA + NADH in the cytosol. acetaldehyde:NAD+ oxidoreductase (CoA-acetylating) (EC 1.2.1.10), encoded by mmp1423.

Polyketide sugar unit biosynthesis
- 2-Oxoglutarate + dTDP-4-amino-4_6-dideoxy-D-glucose <=> L-Glutamate + dTDP-4-oxo-6-deoxy-D-glucose in the cytosol. dTDP-4-amino-4,6-dideoxy-D-glucose:2-oxoglutarate aminotransferase (EC 2.6.1.33), encoded by mmp0351.

aerobic respiration I (cytochrome c)
- Succinate + Ubiquinone-8 <=> Fumarate + Ubiquinol-8 in the cytosol. succinate dehydrogenase (irreversible) (EC 1.3.99.1), encoded by (mmp1277 and mmp1067) or mmp1277.

enterobacterial common antigen biosynthesis
- UDP-N-acetylglucosamine + Undecaprenylphosphate <=> UMP + Undecaprenyl_diphospho_N-acetyl-glucosamine in the cytosol. UDP-N-acetylglucosamine:undecaprenylphosphate N-acetylglucosamine -1-phosphate transferase (EC 2.7.8.33), encoded by mmp1423.

rubber biosynthesis
- Isopentenyldiphosphate + Farnesyldiphosphate => PPi + trans_trans_cis-Geranylgeranyl_diphosphate in the cytosol. Farnesyl diphosphate:Isopentenyl diphosphate farnesyl transferase (EC 2.5.1.-), encoded by mmp1345.

Carbon fixation pathways in prokaryotes
- Fumarate + FADH2 => Succinate + FAD in the cytosol. Succinate:(acceptor) oxidoreductase (EC 1.3.99.1), encoded by mmp1277 and mmp1067.

(aminomethyl)phosphonate degradation
- H2O + PPi => 2 H + 2 Phosphate in the cytosol. Pyrophosphate phosphohydrolase (EC 3.6.1.1), encoded by mmp0219.

aminopropanol phosphate biosynthesis II
- CO2 + Aminoacetone <=> H + L-2-Amino-acetoacetate in the cytosol. L-2-amino-3-oxobutanoate decarboxylation (spontaneous), no gene assigned.

Tropane, piperidine and pyridine alkaloid biosynthesis
- 2-Aminoadipate_6-semialdehyde => H + H2O + delta1-Piperideine-6-L-carboxylate in the cytosol. 2-Aminoadipate 6-semialdehyde (EC 1.4.1.18), no gene assigned.

Sulfur metabolism
- 4 H + Sulfite + 3 NADPH => 3 H2O + 3 NADP + H2S in the cytosol. hydrogen-sulfide:NADP+ oxidoreductase (EC 1.8.1.2, 1.8.2.2), encoded by mmp0078.

heptadecane biosynthesis
- H + ATP + Octadecanoate (n-C18:0) + ACP => PPi + AMP + Octadecanoyl-ACP in the cytosol. acyl-[acyl-carrier-protein] synthetase  (n-C18:0) (EC 6.2.1.20), no gene assigned.

L-lysine biosynthesis I
- L-Aspartate4-semialdehyde + Pyruvate => H + 2 H2O + Dihydrodipicolinate in the cytosol. L-Aspartate-4-semialdehyde hydro-lyase (adding pyruvate and (EC 4.2.1.52), encoded by mmp0576.

L-isoleucine degradation I
- CoA + NAD + 3MOP => CO2 + NADH + 2-Methylbutyryl-CoA in the cytosol. (S)-3-methyl-2-oxopentanoate:NAD+ 2-oxidoreductase (EC 1.2.1.25), encoded by mmp1259.

L-leucine degradation I
- CoA + NAD + 4MOP => CO2 + NADH + Isovaleryl-CoA in the cytosol. 4-Methyl-2-oxopentanoate:NAD+ oxidoreductase (EC 1.2.1.25), no gene assigned.

Lipid A-core biosynthesis (E. coli K-12)
- ADP-L-glycero-D-manno-heptose + kdo2-lipid_a => ADP + heptosyl-kdo2-lipidA in the cytosol. heptosyltransferase I (LPS core synthesis) (EC 2.4.1.-), no gene assigned.
- ADP-L-glycero-D-manno-heptose + heptosyl-kdo2-lipidA => ADP + heptosyl-heptosyl-kdo2-lipidA in the cytosol. heptosyltransferase II (LPS core synthesis) (EC 2.4.1.-), no gene assigned.

Taurine and hypotaurine metabolism
- 2-Oxoglutarate + O2 + Taurine => CO2 + Sulfite + Succinate + Aminoacetaldehyde in the cytosol. Taurine, 2-oxoglutarate:O2 oxidoreductase (sulfite-forming) (EC 1.14.11.17), no gene assigned.
- ADP + Acetylphosphate => H + Acetate + ATP in the cytosol. ATP:acetate phosphotransferase (EC 2.7.2.1, 2.7.2.15), no gene assigned.

Glycerophospholipid metabolism
- H + NADH + Glycerone-phosphate => NAD + Glycerol-3-phosphate in the cytosol. sn-Glycerol-3-phosphate:NAD+ 2-oxidoreductase (EC 1.1.1.8, 1.1.1.94, 1.1.1.261), no gene assigned.

superpathway of (Kdo)2-lipid A biosynthesis
- D-Ribulose5-phosphate => D-Arabinose5-phosphate in the cytosol. D-Arabinose-5-phosphate ketol-isomerase (EC 5.3.1.13), encoded by mmp1016.

beta-Alanine metabolism
- H + L-Aspartate => CO2 + beta-Alanine in the cytosol. L-Aspartate 1-carboxy-lyase (EC 4.1.1.11, 4.1.1.15), no gene assigned.
- ATP + Pantoate + beta-Alanine => PPi + AMP + PAN in the cytosol. (R)-Pantoate:beta-alanine ligase (AMP-forming) (EC 6.3.2.1), encoded by mmp0087.

ophiobolin F biosynthesis
- Isopentenyldiphosphate + Geranylgeranyl_diphosphate => PPi + All trans Pentaprenyl diphosphate C25H41O7P2 in the cytosol. GGTT (EC 2.5.1.81), encoded by mmp0045.

Fatty Acid Degradation
- 2 Acetyl-CoA => CoA + Acetoacetyl-CoA in the cytosol. Acetyl-CoA:acetyl-CoA C-acetyltransferase (EC 2.3.1.16, 2.3.1.9), encoded by mmp1212.

Exchange
- 0.246697 L-Arginine + 0.00309647 CoA + 0.127801 L-Methionine + 35.5403 H2O + 0.427934 L-Alanine + 0.211073 L-Threonine + 0.00309647 NADP + 0.00309647 Mg + 0.00309647 Menaquinone_8 + 0.00309647 NAD + 0.00309647 Riboflavin + 40.1102 ATP + 0.200831 L-Aspartate + 0.50987 Glycine + 0.285438 L-Lysine + 0.179456 L-Serine + 0.00309647 Siroheme + 0.00309647 Fe2 + 0.0841036 CTP + 0.135407 GTP + 0.00309647 Putrescine + 0.00309647 Spermidine + 0.219088 L-Glutamate + 0.219088 L-Glutamine + 0.0214393 dATP + 0.0761465 L-Cysteine + 0.0214393 TTP + 0.375389 L-Leucine + 0.00309647 K + 0.00309647 S-Adenosyl-L-methionine + Protein_biosynthesis + 0.0908319 UTP + 0.120677 L-Tyrosine + DNA_replication + 0.00309647 Co2 + 0.200831 L-Asparagine + 0.0030965 CoM + 0.00309647 FAD + 0.00309647 Ubiquinone-8 + 0.0250106 Bactoprenyl_diphosphate + 0.0472019 L-Tryptophan + 0.0106076 dCTP + 0.00309647 Pyridoxal_phosphate + 0.184355 L-Proline + 0.00309647 TPP + RNA_transcription + 0.241799 L-Isoleucine + 0.154519 L-Phenylalanine + 0.0106076 dGTP + 0.0792636 L-Histidine + 0.00309647 Cl- + 0.352233 L-Valine + 0.00309647 Sulfate + 0.00309647 2-Demethylmenaquinone_8 + 0.00309647 fe3 + 0.0250106 Peptidoglycan_polymer_n_subunits + 0.010648 Isoheptadecanoylcardiolipin_B._subtilis + 0.010648 Stearoylcardiolipin_B._subtilis + 0.010648 Diisoheptadecanoylphosphatidylethanolamine + 0.010648 Diisoheptadecanoylphosphatidylglycerol + 0.00309647 GSH + 0.010648 Dianteisoheptadecanoylphosphatidylethanolamine + 0.00309647 Ca2 + 0.010648 Dianteisoheptadecanoylphosphatidylglycerol + 0.00309647 5-Methyltetrahydrofolate + 0.00309647 Tetrahydrofolate + 0.0250106 core_oligosaccharide_lipid_A + 0.010648 Phosphatidylglycerol_dioctadecanoyl + 0.00309647 Calomide + 0.010648 Anteisoheptadecanoylcardiolipin_B._subtilis + 0.00309647 ACP + 0.010648 phosphatidylethanolamine_dioctadecanoyl + 0.00309647 10-Formyltetrahydrofolate + 0.00309647 Heme => 40 H + 39.9969 Phosphate + 40 ADP + 0.484612 PPi + 0.00309647 Dimethylbenzimidazole + 0.00309647 apo-ACP + Biomass + 0.0250106 Peptidoglycan_polymer_n-1_subunits + 0.00309647 Cobinamide in the cytosol. GramNegativeBiomass auto biomass, no gene assigned.

glycolysis V (Pyrococcus)
- ADP + (2R,3S,4R,5R)-2,3,4,5,6-pentahydroxyhexanal <=> D-glucose-6-phosphate + AMP in the cytosol. ADP:D-glucose 6-phosphotransferase (EC 2.7.1.147), encoded by mmp1296.

coenzyme M biosynthesis I
- L-Cysteine + sulfoacetaldehyde <=> H2O + 2-(sulfomethyl)thiazolidine-4-carboxylate in the cytosol. sulfomethyl thiazolidine synthase, no gene assigned.
- H2O + sulfoethylcysteine <=> NH3 + CoM + Pyruvate in the cytosol. coenzyme M synthase, no gene assigned.

mixed acid fermentation
- H + Formate => CO2 + H2 in the cytosol. Formate-hydrogen lyase, encoded by mmp1298.

Biosynthesis of unsaturated fatty acids
- H + H2O + L-Glutamate + tetrahydrodipicolinate <=> LL-2_6-Diaminopimelate + 2-oxoglutarate in the cytosol. LL-2,6-diaminoheptanedioate:2-oxoglutarate aminotransferase (EC 4.2.1.-), encoded by mmp1527.

superpathway of branched chain amino acid biosynthesis
- H + NADPH + 2-Aceto-2-hydroxybutanoate <=> NADP + 2_3-Dihydroxy-3-methylvalerate in the cytosol. ketol-acid reductoisomerase (2-Acetolactate) (EC 1.1.1.86), encoded by mmp0654.

Transport, extracellular
- H [cytosol] + Phosphate [cytosol] + ADP [cytosol] + 4 Na [extracellular space] <=> H2O [cytosol] + ATP [cytosol] + 4 Na [cytosol]. ATP synthase:Sodium utilizing (EC 3.6.1.15, 3.6.1.3, 3.6.1.5), encoded by mmp1038 and mmp1039 and mmp1040 and mmp1041 and mmp1042 and mmp1043 and mmp1044 and mmp1045 and mmp1046.